Fatty acid elongation in Limosilactobacillus gastricus DSM 16045
Subsystem of Lactobacillus gastricus DSM 16045 (Tjmoutinho/Lactobacillus), a genome-scale metabolic model of Limosilactobacillus gastricus DSM 16045. It holds 13 reactions and 2 genes.
The model file names no subsystems; reactions are grouped by the subsystem or pathway that their identifiers have in BiGG, VMH, KEGG or MetaCyc, so a group may be only a fragment of its pathway.

1. (S)-3-Hydroxyhexadecanoyl-CoA:NAD+ oxidoreductase, EC 1.1.1.211, 1.1.1.35
   NAD + (S)-3-Hydroxyhexadecanoyl-CoA <-> NADH + H+ + 3-Oxopalmitoyl-CoA  (cytosol)
   Genes: 1423749_._3_._peg_._733 or 1423749_._3_._peg_._733

2. myristoyl-CoA:acetylCoA C-myristoyltransferase, EC 2.3.1.155, 2.3.1.16
   Acetyl-CoA + Myristoyl-CoA <-> CoA + 3-Oxopalmitoyl-CoA  (cytosol)
   Genes: 1423749_._3_._peg_._1217

3. Hexanoyl-CoA:acetyl-CoA C-acyltransferase, EC 2.3.1.16
   Acetyl-CoA + Hexanoyl-CoA <-> CoA + 3-Oxooctanoyl-CoA  (cytosol)
   Genes: 1423749_._3_._peg_._1217

4. (S)-Hydroxyoctanoyl-CoA:NAD+ oxidoreductase, EC 1.1.1.211, 1.1.1.35
   NAD + (S)-Hydroxyoctanoyl-CoA <-> NADH + H+ + 3-Oxooctanoyl-CoA  (cytosol)
   Genes: 1423749_._3_._peg_._733 or 1423749_._3_._peg_._733

5. (S)-3-Hydroxytetradecanoyl-CoA:NAD+ oxidoreductase, EC 1.1.1.211, 1.1.1.35
   NAD + (S)-3-Hydroxytetradecanoyl-CoA <-> NADH + H+ + 3-Oxotetradecanoyl-CoA  (cytosol)
   Genes: 1423749_._3_._peg_._733 or 1423749_._3_._peg_._733

6. Lauroyl-CoA:acetyl-CoA C-acyltransferase, EC 2.3.1.16
   Acetyl-CoA + Lauroyl-CoA <-> CoA + 3-Oxotetradecanoyl-CoA  (cytosol)
   Genes: 1423749_._3_._peg_._1217

7. (S)-Hydroxydecanoyl-CoA:NAD+ oxidoreductase, EC 1.1.1.211, 1.1.1.35
   NAD + (S)-Hydroxydecanoyl-CoA <-> NADH + H+ + 3-Oxodecanoyl-CoA  (cytosol)
   Genes: 1423749_._3_._peg_._733 or 1423749_._3_._peg_._733

8. Octanoyl-CoA:acetyl-CoA C-acyltransferase, EC 2.3.1.16
   Acetyl-CoA + Octanoyl-CoA <-> CoA + 3-Oxodecanoyl-CoA  (cytosol)
   Genes: 1423749_._3_._peg_._1217

9. Decanoyl-CoA:acetyl-CoA C-acyltransferase, EC 2.3.1.16
   Acetyl-CoA + Decanoyl-CoA <-> CoA + 3-Oxododecanoyl-CoA  (cytosol)
   Genes: 1423749_._3_._peg_._1217

10. (S)-3-Hydroxydodecanoyl-CoA:NAD+ oxidoreductase, EC 1.1.1.211, 1.1.1.35
   NAD + (S)-3-Hydroxydodecanoyl-CoA <-> NADH + H+ + 3-Oxododecanoyl-CoA  (cytosol)
   Genes: 1423749_._3_._peg_._733 or 1423749_._3_._peg_._733

11. (3S)-3-Hydroxyacyl-CoA:NAD+ oxidoreductase, EC 1.1.1.-, 1.1.1.211, 1.1.1.35
   NAD + (S)-3-Hydroxyacyl-CoA <-> NADH + H+ + 3-Oxoacyl-CoA  (cytosol)
   Genes: 1423749_._3_._peg_._733

12. (S)-Hydroxyhexanoyl-CoA:NAD+ oxidoreductase, EC 1.1.1.211, 1.1.1.35
   NAD + (S)-Hydroxyhexanoyl-CoA <-> NADH + H+ + 3-Oxohexanoyl-CoA  (cytosol)
   Genes: 1423749_._3_._peg_._733 or 1423749_._3_._peg_._733

13. butanoyl-CoA:acetyl-CoA C-butanoyltransferase, EC 2.3.1.16, 2.3.1.9
   Acetyl-CoA + Butyryl-CoA <-> CoA + 3-Oxohexanoyl-CoA  (cytosol)
   Genes: 1423749_._3_._peg_._1217 or 1423749_._3_._peg_._1217